Pathway: Flagellar assembly - Formosa sp. Hel3_A1_48
KEGG pathway foh02040
Organism: Formosa sp. Hel3_A1_48 (Prokaryotes > Bacteria > Bacteroidota > Formosa)
Derived from the reference map by orthology, which does not show that the pathway is active here.
Class: Cellular Processes > Cell motility

[Genes]
- FORMA_09280: flagellar motor rotation protein MotB [K02557]
- FORMA_00920: flagellar motor rotation protein MotB [K02557]
- FORMA_07090: RNA polymerase sigma factor RpoD [K03086]
- FORMA_10980: RNA polymerase sigma-54 factor RpoN [K03092]
